Steroid hormone biosynthesis in Bacteroides fragilis 2 (metagenomic species pangenome msp_0033)
Subsystem of Gut microbiome atlas model msp_0033, a genome-scale metabolic model of Bacteroides fragilis 2 (metagenomic species pangenome msp_0033). It holds 17 reactions.
The model file names no subsystems; reactions are grouped by the subsystem or pathway that their identifiers have in BiGG, VMH, KEGG or MetaCyc, so a group may be only a fragment of its pathway.

1. Testosterone:NAD+ oxidoreductase (rxn01336), EC 1.1.1.51, 1.1.1.63, 1.1.1.239
   NADH + H+ + Androstenedione => NAD + Testosterone  (cytosol)

2. 5alpha-pregnane-3,20-dione:NADP+ 5-oxidoreductase (rxn01583), EC 1.3.1.30
   NADPH + H+ + Progesterone => NADP + 5alpha-Pregnane-3,20-dione  (cytosol)

3. 3beta-Hydroxyandrost-5-en-17-one 3-sulfate sulfohydrolase (rxn02444), EC 3.1.6.2
   H2O + Dehydroepiandrosterone sulfate => Sulfate + H+ + DHA  (cytosol)

4. Cholesterol-sulfate sulfohydrolase (rxn14180), EC 3.1.6.2
   Sulfate + Cholesterol <=> H2O + Cholesterol sulfate  (cytosol)

5. Pregnenolone-sulfate sulfohydrolase (rxn14238), EC 3.1.6.2
   Sulfate + Pregnenolone <=> H2O + Pregnenolone sulfate  (cytosol)

6. Estrone 3-sulfate sulfohydrolase (rxn02798), EC 3.1.6.1
   H2O + Estrone 3-sulfate => Sulfate + H+ + Estrone  (cytosol)

7. Estradiol-17beta:NAD+ 17-oxidoreductase (rxn01692), EC 1.1.1.51, 1.1.1.62
   NADH + H+ + Estrone => NAD + Estradiol  (cytosol)

8. Estradiol-17beta:NADP+ 17-oxidoreductase (rxn01693), EC 1.1.1.51, 1.1.1.62
   NADPH + H+ + Estrone => NADP + Estradiol  (cytosol)

9. Cortolone:NAD+ oxidoreductase (rxn03301), EC 1.1.1.53
   NADH + H+ + Urocortisone => NAD + Cortolone  (cytosol)

10. Cortol:NAD+ oxidoreductase (rxn03304), EC 1.1.1.53
   NADH + H+ + Urocortisol => NAD + Cortol  (cytosol)

11. 3alpha,20alpha,21-Trihydroxy-5beta-pregnane-11-one:NAD+ (rxn03313), EC 1.1.1.53
   NADH + H+ + 5beta-Pregnane-3alpha,21-diol-11,20-dione => NAD + 3alpha,20alpha,21-Trihydroxy-5beta-pregnane-11-one  (cytosol)

12. Pregnanediol:NAD+ oxidoreductase (rxn03316), EC 1.1.1.53
   NADH + H+ + 3alpha-Hydroxy-5beta-pregnane-20-one => NAD + Diol  (cytosol)

13. 5alpha-Dihydrodeoxycorticosterone:NADP+ 5-oxidoreductase (rxn14322), EC 1.3.1.30
   NADPH + H+ + DOC <=> NADP + Allopregnane-21-ol-3,20-dione  (cytosol)

14. Estriol:NAD+ 17-oxidoreductase (rxn03200), EC 1.1.1.62
   NADH + H+ + 16alpha-Hydroxyestrone => NAD + Estriol  (cytosol)

15. Estriol:NADP+ 17-oxidoreductase (rxn03201), EC 1.1.1.62
   NADP + Estriol <=> NADPH + H+ + 16alpha-Hydroxyestrone  (cytosol)

16. 11beta,17beta-dihydroxy-4-androsten-3-one:NAD+ 17-oxidoreductase (rxn14007), EC 1.1.1.62
   NADH + H+ + 4-Androsten-11beta-ol-3,17-dione => NAD + 11beta-Hydroxytestosterone  (cytosol)

17. 11beta,17beta-dihydroxy-4-androsten-3-one:NADP+ 17-oxidoreductase (rxn14276), EC 1.1.1.62
   NADP + 11beta-Hydroxytestosterone <=> NADPH + H+ + 4-Androsten-11beta-ol-3,17-dione  (cytosol)